Pathway: Arginine and proline metabolism - Vibrio sp. STUT-A11
KEGG pathway vib00330
Organism: Vibrio sp. STUT-A11 (Prokaryotes > Bacteria > other Gammaproteobacteria > Vibrio)
Projected from a reference pathway through KEGG orthologs, so not all of it need apply to this organism.
Only part of this genome's gene assignments is listed here.
Class: Metabolism > Amino acid metabolism

Proline biosynthesis, glutamate => proline (module M00015, complete in this genome):
Step 1: L-Glutamate => L-Glutamyl 5-phosphate. ATP + L-Glutamate <=> ADP + L-Glutamyl 5-phosphate (R00239, EC 2.7.2.11). Catalysed by glutamate 5-kinase: proB (VspSTUT11_23210).
Step 2: L-Glutamyl 5-phosphate => L-Glutamate 5-semialdehyde. L-Glutamate 5-semialdehyde + Orthophosphate + NADP+ <=> L-Glutamyl 5-phosphate + NADPH + H+ (R03313, EC 1.2.1.41). Catalysed by glutamate-5-semialdehyde dehydrogenase: proA (VspSTUT11_23200).
Step 3: L-Glutamate 5-semialdehyde <=> (S)-1-Pyrroline-5-carboxylate. L-Glutamate 5-semialdehyde <=> (S)-1-Pyrroline-5-carboxylate + H2O (R03314). Non-enzymatic.
Step 4: (S)-1-Pyrroline-5-carboxylate <=> L-Proline. L-Proline + NADP+ <=> (S)-1-Pyrroline-5-carboxylate + NADPH + H+ (R01251, EC 1.5.1.2). Catalysed by pyrroline-5-carboxylate reductase: proC (VspSTUT11_03760).

Further reactions:
- N-Succinyl-L-glutamate 5-semialdehyde => N-Succinyl-L-glutamate. N-Succinyl-L-glutamate 5-semialdehyde + NAD+ + H2O <=> N-Succinyl-L-glutamate + NADH + H+ (R05049, EC 1.2.1.71). Catalysed by succinylglutamic semialdehyde dehydrogenase: astD (VspSTUT11_02140).
- N-Succinyl-L-glutamate => L-Glutamate. N-Succinyl-L-glutamate + H2O <=> L-Glutamate + Succinate (R00411, EC 3.5.1.96). Catalysed by succinylglutamate desuccinylase: astE (VspSTUT11_13950).
- L-Arginine => Agmatine. L-Arginine <=> Agmatine + CO2 (R00566, EC 4.1.1.19). Catalysed by arginine decarboxylase: speA (VspSTUT11_34970).
- N4-Acetylaminobutanal => 4-Acetamidobutanoate. N4-Acetylaminobutanal + NAD+ + H2O <=> 4-Acetamidobutanoate + NADH + H+ (R05050, EC 1.2.1.3). Catalysed by aldehyde dehydrogenase (NAD+): VspSTUT11_31980.
- (S)-1-Pyrroline-5-carboxylate <=> L-Proline. L-Proline + NAD+ <=> (S)-1-Pyrroline-5-carboxylate + NADH + H+ (R01248, EC 1.5.1.2). Catalysed by pyrroline-5-carboxylate reductase: proC.
- 4-Guanidinobutanamide => 4-Guanidinobutanoate. 4-Guanidinobutanamide + H2O <=> 4-Guanidinobutanoate + Ammonia (R03180, EC 3.5.1.4). Catalysed by amidase: VspSTUT11_14620.
- Agmatine => N-Carbamoylputrescine. Agmatine + H2O <=> N-Carbamoylputrescine + Ammonia (R01416, EC 3.5.3.12). Catalysed by agmatine deiminase: aguA (VspSTUT11_17030).
- 4-Aminobutyraldehyde => 4-Aminobutanoate. 4-Aminobutyraldehyde + NADP+ + H2O <=> 4-Aminobutanoate + NADPH + H+ (R01986, EC 1.2.1.3). Catalysed by aldehyde dehydrogenase (NAD+): VspSTUT11_31980.
- 4-Aminobutyraldehyde => 4-Aminobutanoate. 4-Aminobutyraldehyde + NAD+ + H2O <=> 4-Aminobutanoate + NADH + H+ (R02549, EC 1.2.1.3). Catalysed by aldehyde dehydrogenase (NAD+): VspSTUT11_31980.
- L-1-Pyrroline-3-hydroxy-5-carboxylate => Hydroxyproline. Hydroxyproline + NAD+ <=> L-1-Pyrroline-3-hydroxy-5-carboxylate + NADH + H+ (R03291, EC 1.5.1.2). Catalysed by pyrroline-5-carboxylate reductase: proC.
- L-1-Pyrroline-3-hydroxy-5-carboxylate => Hydroxyproline. Hydroxyproline + NADP+ <=> L-1-Pyrroline-3-hydroxy-5-carboxylate + NADPH + H+ (R03293, EC 1.5.1.2). Catalysed by pyrroline-5-carboxylate reductase: proC.
- L-erythro-4-Hydroxyglutamate => (4R)-4-Hydroxy-2-oxoglutarate. L-erythro-4-Hydroxyglutamate + 2-Oxoglutarate <=> (4R)-4-Hydroxy-2-oxoglutarate + L-Glutamate (R05052, EC 2.6.1.1). Catalysed by aspartate aminotransferase: VspSTUT11_42560.

Modules complete in this genome:
- Proline biosynthesis, glutamate => proline (M00015)
